One subsystem of Lactobacillus plantarum WCFS1 (zimmmermann-kogadeeva-group/GEMsembler), a genome-scale metabolic model of Lactiplantibacillus plantarum WCFS1: 10 reactions and 10 genes.

reaction | equation | compartment | EC | gene rule | PMID
Acetyl-L,L-diaminopimelate aminotransferase | 2-Oxoglutarate + N6-Acetyl-LL-2,6-diaminoheptanedioate ⇌ N Acetyl L 2 amino 6 oxopimelate + L-glutamate(1-) | cytoplasm | 2.6.1.- | 220668.9.peg.1086 or 220668.9.peg.2247 | -
Hydrolysis of Acetyl-Lysine | N2-Acetyl-L-lysine + Water ⇌ acetate + L-lysinium(1+) | cytoplasm | - | 220668.9.peg.402 | -
6-Amino-2-oxohexanoate cyclation | 6-amino-2-oxohexanoic acid ⇌ 1-piperideine-2-carboxylate + Water | cytoplasm | - | - | -
N-acetyl-L,L-diaminopimelate deacetylase irreversible | Water + N6-Acetyl-LL-2,6-diaminoheptanedioate → LL-2,6-Diaminoheptanedioate + acetate | cytoplasm | - | 220668.9.peg.1914 | -
diaminopimelate epimerase | LL-2,6-Diaminoheptanedioate ⇌ meso-2,6-Diaminoheptanedioate | cytoplasm | 5.1.1.7 | 220668.9.peg.1847 | -
diaminopimelate decarboxylase | meso-2,6-Diaminoheptanedioate + proton → carbon dioxide + L-lysinium(1+) | cytoplasm | 4.1.1.20 | 220668.9.peg.1447 | -
dihydrodipicolinate synthase | L-Aspartate 4-semialdehyde + pyruvate → 2,3-Dihydrodipicolinate + 2 Water + proton | cytoplasm | 4.3.3.7 | 220668.9.peg.1798 or 220668.9.peg.2248 | -
dihydrodipicolinate reductase (NADPH) | 2,3-Dihydrodipicolinate + proton + Nicotinamide adenine dinucleotide phosphate - reduced → Nicotinamide adenine dinucleotide phosphate + 2,3,4,5-Tetrahydrodipicolinate | cytoplasm | 1.3.1.26 | 220668.9.peg.1580 | -
L-2-Amino-6-oxopimelate conversion to 2,3,4,5-Tetrahydrodipicolinate (spontaneous) | L-2-Amino-6-oxopimelate → Water + proton + 2,3,4,5-Tetrahydrodipicolinate | cytoplasm | - | - | -
L-2-aminoadipate N-acetyltransferase | L-2-aminoadipate(1-) + Acetyl-CoA → N2-Acetyl-L-aminoadipate + Coenzyme A + proton | cytoplasm | 2.7.2.- | 220668.9.peg.398 | -

Subsystem: Lysine metabolism